Transport in an organism or community that the file does not name (part 100 of 103)
Subsystem of modelKMX_Insulin (edkerk/pcSecYeastSpecies), a genome-scale metabolic model of an organism or community that the file does not name. It holds 21468 reactions and 269 genes.
The model file names no subsystems; reactions are grouped by the subsystem or pathway that their identifiers have in BiGG, VMH, KEGG or MetaCyc, so a group may be only a fragment of its pathway.

reaction | equation | compartment | EC | gene rule | PMID
diffusion: beta-D-glucose 6-phosphate [e]<=>[c] | beta-D-glucose 6-phosphate [cytoplasm] → beta-D-glucose 6-phosphate [extracellular] | several | - | KLMA_20691 | -
diffusion: beta-D-glucose 6-phosphate [e]<=>[c] | beta-D-glucose 6-phosphate [extracellular] → beta-D-glucose 6-phosphate [cytoplasm] | several | - | KLMA_20691 | -
diffusion: beta-D-glucose 6-phosphate [e]<=>[c] | beta-D-glucose 6-phosphate [cytoplasm] → beta-D-glucose 6-phosphate [extracellular] | several | - | KLMA_60040 | -
diffusion: beta-D-glucose 6-phosphate [e]<=>[c] | beta-D-glucose 6-phosphate [extracellular] → beta-D-glucose 6-phosphate [cytoplasm] | several | - | KLMA_60040 | -
diffusion: beta-D-glucose 6-phosphate [e]<=>[c] | beta-D-glucose 6-phosphate [cytoplasm] → beta-D-glucose 6-phosphate [extracellular] | several | - | KLMA_20459 | -
diffusion: beta-D-glucose 6-phosphate [e]<=>[c] | beta-D-glucose 6-phosphate [extracellular] → beta-D-glucose 6-phosphate [cytoplasm] | several | - | KLMA_20459 | -
diffusion: beta-D-glucose 6-phosphate [e]<=>[c] | beta-D-glucose 6-phosphate [cytoplasm] → beta-D-glucose 6-phosphate [extracellular] | several | - | KLMA_80367 | -
diffusion: beta-D-glucose 6-phosphate [e]<=>[c] | beta-D-glucose 6-phosphate [extracellular] → beta-D-glucose 6-phosphate [cytoplasm] | several | - | KLMA_80367 | -
diffusion: beta-D-glucose 6-phosphate [e]<=>[c] | beta-D-glucose 6-phosphate [cytoplasm] → beta-D-glucose 6-phosphate [extracellular] | several | - | KLMA_50592 | -
diffusion: beta-D-glucose 6-phosphate [e]<=>[c] | beta-D-glucose 6-phosphate [extracellular] → beta-D-glucose 6-phosphate [cytoplasm] | several | - | KLMA_50592 | -
diffusion: beta-D-glucose 6-phosphate [e]<=>[c] | beta-D-glucose 6-phosphate [cytoplasm] → beta-D-glucose 6-phosphate [extracellular] | several | - | KLMA_10712 | -
diffusion: beta-D-glucose 6-phosphate [e]<=>[c] | beta-D-glucose 6-phosphate [extracellular] → beta-D-glucose 6-phosphate [cytoplasm] | several | - | KLMA_10712 | -
diffusion: beta-D-glucose 6-phosphate [e]<=>[c] | beta-D-glucose 6-phosphate [cytoplasm] → beta-D-glucose 6-phosphate [extracellular] | several | - | KLMA_50274 | -
diffusion: beta-D-glucose 6-phosphate [e]<=>[c] | beta-D-glucose 6-phosphate [extracellular] → beta-D-glucose 6-phosphate [cytoplasm] | several | - | KLMA_50274 | -
diffusion: cytidine [e]<=>[c] | cytidine [extracellular] → cytidine [cytoplasm] | several | - | KLMA_30234 | -
diffusion: cytidine [e]<=>[c] | cytidine [cytoplasm] → cytidine [extracellular] | several | - | KLMA_30234 | -
diffusion: D-4-hydroxy-2-oxoglutarate [m]<=>[c] | D-4-hydroxy-2-oxoglutarate [mitochondrion] → D-4-hydroxy-2-oxoglutarate [cytoplasm] | several | - | KLMA_60040 | -
diffusion: D-4-hydroxy-2-oxoglutarate [m]<=>[c] | D-4-hydroxy-2-oxoglutarate [cytoplasm] → D-4-hydroxy-2-oxoglutarate [mitochondrion] | several | - | KLMA_60040 | -
diffusion: D-4-hydroxy-2-oxoglutarate [m]=>[c] | D-4-hydroxy-2-oxoglutarate [mitochondrion] → D-4-hydroxy-2-oxoglutarate [cytoplasm] | several | - | KLMA_30208 | -
diffusion: deoxycytidine [e]<=>[c] | deoxycytidine [extracellular] → deoxycytidine [cytoplasm] | several | - | KLMA_30234 | -
diffusion: deoxycytidine [e]<=>[c] | deoxycytidine [cytoplasm] → deoxycytidine [extracellular] | several | - | KLMA_30234 | -
diffusion: erythro-4-hydroxy-L-glutamic acid [m]<=>[c] | erythro-4-hydroxy-L-glutamic acid [mitochondrion] → erythro-4-hydroxy-L-glutamic acid [cytoplasm] | several | - | KLMA_60040 | -
diffusion: erythro-4-hydroxy-L-glutamic acid [m]<=>[c] | erythro-4-hydroxy-L-glutamic acid [cytoplasm] → erythro-4-hydroxy-L-glutamic acid [mitochondrion] | several | - | KLMA_60040 | -
diffusion: erythro-4-hydroxy-L-glutamic acid [m]=>[c] | erythro-4-hydroxy-L-glutamic acid [mitochondrion] → erythro-4-hydroxy-L-glutamic acid [cytoplasm] | several | - | KLMA_30208 | -
diffusion: guanosine [e]<=>[c] | guanosine [extracellular] → guanosine [cytoplasm] | several | - | KLMA_30234 | -
diffusion: guanosine [e]<=>[c] | guanosine [cytoplasm] → guanosine [extracellular] | several | - | KLMA_30234 | -
diffusion: homoisocitrate [m]<=>[c] | homoisocitrate [mitochondrion] → homoisocitrate [cytoplasm] | several | - | KLMA_60040 | -
diffusion: homoisocitrate [m]<=>[c] | homoisocitrate [cytoplasm] → homoisocitrate [mitochondrion] | several | - | KLMA_60040 | -
diffusion: homoisocitrate [m]=>[c] | homoisocitrate [mitochondrion] → homoisocitrate [cytoplasm] | several | - | KLMA_30208 | -
diffusion: inosine [e]<=>[c] | inosine [extracellular] → inosine [cytoplasm] | several | - | KLMA_30234 | -
diffusion: inosine [e]<=>[c] | inosine [cytoplasm] → inosine [extracellular] | several | - | KLMA_30234 | -
diffusion: L-aspartate 4-semialdehyde [m]<=>[c] | L-aspartate 4-semialdehyde [mitochondrion] → L-aspartate 4-semialdehyde [cytoplasm] | several | - | KLMA_60040 | -
diffusion: L-aspartate 4-semialdehyde [m]<=>[c] | L-aspartate 4-semialdehyde [cytoplasm] → L-aspartate 4-semialdehyde [mitochondrion] | several | - | KLMA_60040 | -
diffusion: L-aspartate 4-semialdehyde [m]=>[c] | L-aspartate 4-semialdehyde [mitochondrion] → L-aspartate 4-semialdehyde [cytoplasm] | several | - | KLMA_30208 | -
diffusion: sn-glycero-3-phosphocholine[e]<=>[c] | sn-glycero-3-phosphocholine [extracellular] → sn-glycero-3-phosphocholine [cytoplasm] | several | - | KLMA_30601 | -
diffusion: sn-glycero-3-phosphocholine[e]<=>[c] | sn-glycero-3-phosphocholine [cytoplasm] → sn-glycero-3-phosphocholine [extracellular] | several | - | KLMA_30601 | -
diffusion: sn-glycero-3-phosphocholine[e]<=>[c] | sn-glycero-3-phosphocholine [extracellular] → sn-glycero-3-phosphocholine [cytoplasm] | several | - | KLMA_30672 | -
diffusion: sn-glycero-3-phosphocholine[e]<=>[c] | sn-glycero-3-phosphocholine [cytoplasm] → sn-glycero-3-phosphocholine [extracellular] | several | - | KLMA_30672 | -
diffusion: stearate [e]<=>[c] | stearate [cytoplasm] → stearate [extracellular] | several | - | KLMA_20691 | -
diffusion: stearate [e]<=>[c] | stearate [extracellular] → stearate [cytoplasm] | several | - | KLMA_20691 | -
diffusion: stearate [e]<=>[c] | stearate [cytoplasm] → stearate [extracellular] | several | - | KLMA_20459 | -
diffusion: stearate [e]<=>[c] | stearate [extracellular] → stearate [cytoplasm] | several | - | KLMA_20459 | -
diffusion: stearate [e]<=>[c] | stearate [cytoplasm] → stearate [extracellular] | several | - | KLMA_80367 | -
diffusion: stearate [e]<=>[c] | stearate [extracellular] → stearate [cytoplasm] | several | - | KLMA_80367 | -
diffusion: stearate [e]<=>[c] | stearate [cytoplasm] → stearate [extracellular] | several | - | KLMA_50592 | -
diffusion: stearate [e]<=>[c] | stearate [extracellular] → stearate [cytoplasm] | several | - | KLMA_50592 | -
diffusion: stearate [e]<=>[c] | stearate [cytoplasm] → stearate [extracellular] | several | - | KLMA_10712 | -
diffusion: stearate [e]<=>[c] | stearate [extracellular] → stearate [cytoplasm] | several | - | KLMA_10712 | -
diffusion: stearate [e]<=>[c] | stearate [cytoplasm] → stearate [extracellular] | several | - | KLMA_50274 | -
diffusion: stearate [e]<=>[c] | stearate [extracellular] → stearate [cytoplasm] | several | - | KLMA_50274 | -
diffusion: stearate [m]<=>[c] | stearate [cytoplasm] → stearate [mitochondrion] | several | - | KLMA_50482 | -
diffusion: stearate [m]<=>[c] | stearate [mitochondrion] → stearate [cytoplasm] | several | - | KLMA_50482 | -
SAM transporting into nucleus | S-adenosyl-L-homocysteine [cytoplasm] → S-adenosyl-L-homocysteine [nucleus] | several | - | - | -
SAM transporting from nucleus | S-adenosyl-L-homocysteine [nucleus] → S-adenosyl-L-homocysteine [cytoplasm] | several | - | - | -
SAM transporting into nucleus | NADP(+) [cytoplasm] → NADP(+) [nucleus] | several | - | - | -
SAM transporting from nucleus | NADP(+) [nucleus] → NADP(+) [cytoplasm] | several | - | - | -
r_1303_2_complex_formation | KLMA_10655_folding [cell envelope] → r 1303 2 complex [cytoplasm] | several | - | - | -
r_1303_3_complex_formation | KLMA_40244_folding [cell envelope] → r 1303 3 complex [cytoplasm] | several | - | - | -
r_1303_4_complex_formation | KLMA_40245_folding [cell envelope] → r 1303 4 complex [cytoplasm] | several | - | - | -
r_1303_5_complex_formation | KLMA_10653_folding [cell envelope] → r 1303 5 complex [cytoplasm] | several | - | - | -
r_1304_1_complex_formation | KLMA_10655_folding [cell envelope] → r 1304 1 complex [cytoplasm] | several | - | - | -
r_1304_2_complex_formation | KLMA_40244_folding [cell envelope] → r 1304 2 complex [cytoplasm] | several | - | - | -
r_1304_3_complex_formation | KLMA_40245_folding [cell envelope] → r 1304 3 complex [cytoplasm] | several | - | - | -
r_1304_4_complex_formation | KLMA_10653_folding [cell envelope] → r 1304 4 complex [cytoplasm] | several | - | - | -
r_1305_2_complex_formation | KLMA_10655_folding [cell envelope] → r 1305 2 complex [cytoplasm] | several | - | - | -
r_1305_3_complex_formation | KLMA_40244_folding [cell envelope] → r 1305 3 complex [cytoplasm] | several | - | - | -
r_1305_4_complex_formation | KLMA_40245_folding [cell envelope] → r 1305 4 complex [cytoplasm] | several | - | - | -
r_1305_5_complex_formation | KLMA_10653_folding [cell envelope] → r 1305 5 complex [cytoplasm] | several | - | - | -
r_1306_1_complex_formation | KLMA_10655_folding [cell envelope] → r 1306 1 complex [cytoplasm] | several | - | - | -
r_1306_2_complex_formation | KLMA_40244_folding [cell envelope] → r 1306 2 complex [cytoplasm] | several | - | - | -
r_1306_3_complex_formation | KLMA_40245_folding [cell envelope] → r 1306 3 complex [cytoplasm] | several | - | - | -
r_1306_4_complex_formation | KLMA_10653_folding [cell envelope] → r 1306 4 complex [cytoplasm] | several | - | - | -
r_1309_1_complex_formation | KLMA_10655_folding [cell envelope] → r 1309 1 complex [cytoplasm] | several | - | - | -
r_1309_2_complex_formation | KLMA_40244_folding [cell envelope] → r 1309 2 complex [cytoplasm] | several | - | - | -
r_1309_3_complex_formation | KLMA_40245_folding [cell envelope] → r 1309 3 complex [cytoplasm] | several | - | - | -
r_1309_4_complex_formation | KLMA_10653_folding [cell envelope] → r 1309 4 complex [cytoplasm] | several | - | - | -
r_1430_5_fwd_complex_formation | KLMA_30093_folding [cell envelope] → r 1430 5 fwd complex [cytoplasm] | several | - | - | -
r_1430_5_rvs_complex_formation | KLMA_30093_folding [cell envelope] → r 1430 5 rvs complex [cytoplasm] | several | - | - | -
r_1430_6_fwd_complex_formation | KLMA_20795_folding [cell envelope] → r 1430 6 fwd complex [cytoplasm] | several | - | - | -
r_1430_6_rvs_complex_formation | KLMA_20795_folding [cell envelope] → r 1430 6 rvs complex [cytoplasm] | several | - | - | -
r_1431_5_fwd_complex_formation | KLMA_30093_folding [cell envelope] → r 1431 5 fwd complex [cytoplasm] | several | - | - | -
r_1431_5_rvs_complex_formation | KLMA_30093_folding [cell envelope] → r 1431 5 rvs complex [cytoplasm] | several | - | - | -
r_1431_6_fwd_complex_formation | KLMA_20795_folding [cell envelope] → r 1431 6 fwd complex [cytoplasm] | several | - | - | -
r_1431_6_rvs_complex_formation | KLMA_20795_folding [cell envelope] → r 1431 6 rvs complex [cytoplasm] | several | - | - | -
r_1432_5_fwd_complex_formation | KLMA_20795_folding [cell envelope] → r 1432 5 fwd complex [cytoplasm] | several | - | - | -
r_1432_5_rvs_complex_formation | KLMA_20795_folding [cell envelope] → r 1432 5 rvs complex [cytoplasm] | several | - | - | -
r_1433_4_fwd_complex_formation | KLMA_30093_folding [cell envelope] → r 1433 4 fwd complex [cytoplasm] | several | - | - | -
r_1433_4_rvs_complex_formation | KLMA_30093_folding [cell envelope] → r 1433 4 rvs complex [cytoplasm] | several | - | - | -
r_1433_5_fwd_complex_formation | KLMA_20795_folding [cell envelope] → r 1433 5 fwd complex [cytoplasm] | several | - | - | -
r_1433_5_rvs_complex_formation | KLMA_20795_folding [cell envelope] → r 1433 5 rvs complex [cytoplasm] | several | - | - | -
r_1437_4_fwd_complex_formation | KLMA_30093_folding [cell envelope] → r 1437 4 fwd complex [cytoplasm] | several | - | - | -
r_1437_4_rvs_complex_formation | KLMA_30093_folding [cell envelope] → r 1437 4 rvs complex [cytoplasm] | several | - | - | -
r_1437_5_fwd_complex_formation | KLMA_20795_folding [cell envelope] → r 1437 5 fwd complex [cytoplasm] | several | - | - | -
r_1437_5_rvs_complex_formation | KLMA_20795_folding [cell envelope] → r 1437 5 rvs complex [cytoplasm] | several | - | - | -
r_1438_2_fwd_complex_formation | KLMA_30093_folding [cell envelope] → r 1438 2 fwd complex [cytoplasm] | several | - | - | -
r_1438_2_rvs_complex_formation | KLMA_30093_folding [cell envelope] → r 1438 2 rvs complex [cytoplasm] | several | - | - | -
r_1439_2_fwd_complex_formation | KLMA_30093_folding [cell envelope] → r 1439 2 fwd complex [cytoplasm] | several | - | - | -
r_1439_2_rvs_complex_formation | KLMA_30093_folding [cell envelope] → r 1439 2 rvs complex [cytoplasm] | several | - | - | -
r_1440_2_fwd_complex_formation | KLMA_30093_folding [cell envelope] → r 1440 2 fwd complex [cytoplasm] | several | - | - | -
r_1440_2_rvs_complex_formation | KLMA_30093_folding [cell envelope] → r 1440 2 rvs complex [cytoplasm] | several | - | - | -
r_1442_5_fwd_complex_formation | KLMA_30093_folding [cell envelope] → r 1442 5 fwd complex [cytoplasm] | several | - | - | -
r_1442_5_rvs_complex_formation | KLMA_30093_folding [cell envelope] → r 1442 5 rvs complex [cytoplasm] | several | - | - | -
r_1442_6_fwd_complex_formation | KLMA_20795_folding [cell envelope] → r 1442 6 fwd complex [cytoplasm] | several | - | - | -
r_1442_6_rvs_complex_formation | KLMA_20795_folding [cell envelope] → r 1442 6 rvs complex [cytoplasm] | several | - | - | -
r_1444_2_fwd_complex_formation | KLMA_60531_folding [cell envelope] → r 1444 2 fwd complex [cytoplasm] | several | - | - | -
r_1444_2_rvs_complex_formation | KLMA_60531_folding [cell envelope] → r 1444 2 rvs complex [cytoplasm] | several | - | - | -
r_1444_4_fwd_complex_formation | KLMA_30093_folding [cell envelope] → r 1444 4 fwd complex [cytoplasm] | several | - | - | -
r_1444_4_rvs_complex_formation | KLMA_30093_folding [cell envelope] → r 1444 4 rvs complex [cytoplasm] | several | - | - | -
r_1444_5_fwd_complex_formation | KLMA_20795_folding [cell envelope] → r 1444 5 fwd complex [cytoplasm] | several | - | - | -
r_1444_5_rvs_complex_formation | KLMA_20795_folding [cell envelope] → r 1444 5 rvs complex [cytoplasm] | several | - | - | -
r_1445_2_fwd_complex_formation | KLMA_60531_folding [cell envelope] → r 1445 2 fwd complex [cytoplasm] | several | - | - | -
r_1445_2_rvs_complex_formation | KLMA_60531_folding [cell envelope] → r 1445 2 rvs complex [cytoplasm] | several | - | - | -
r_1445_4_fwd_complex_formation | KLMA_30093_folding [cell envelope] → r 1445 4 fwd complex [cytoplasm] | several | - | - | -
r_1445_4_rvs_complex_formation | KLMA_30093_folding [cell envelope] → r 1445 4 rvs complex [cytoplasm] | several | - | - | -
r_1445_5_fwd_complex_formation | KLMA_20795_folding [cell envelope] → r 1445 5 fwd complex [cytoplasm] | several | - | - | -
r_1445_5_rvs_complex_formation | KLMA_20795_folding [cell envelope] → r 1445 5 rvs complex [cytoplasm] | several | - | - | -
r_1446_1_fwd_complex_formation | KLMA_20795_folding [cell envelope] → r 1446 1 fwd complex [cytoplasm] | several | - | - | -
r_1446_1_rvs_complex_formation | KLMA_20795_folding [cell envelope] → r 1446 1 rvs complex [cytoplasm] | several | - | - | -
r_1447_6_fwd_complex_formation | KLMA_20580_folding [cell envelope] → r 1447 6 fwd complex [cytoplasm] | several | - | - | -
r_1447_6_rvs_complex_formation | KLMA_20580_folding [cell envelope] → r 1447 6 rvs complex [cytoplasm] | several | - | - | -
r_1448_1_fwd_complex_formation | KLMA_60531_folding [cell envelope] → r 1448 1 fwd complex [cytoplasm] | several | - | - | -
r_1448_1_rvs_complex_formation | KLMA_60531_folding [cell envelope] → r 1448 1 rvs complex [cytoplasm] | several | - | - | -
r_1448_4_fwd_complex_formation | KLMA_30093_folding [cell envelope] → r 1448 4 fwd complex [cytoplasm] | several | - | - | -
r_1448_4_rvs_complex_formation | KLMA_30093_folding [cell envelope] → r 1448 4 rvs complex [cytoplasm] | several | - | - | -
r_1448_5_fwd_complex_formation | KLMA_20795_folding [cell envelope] → r 1448 5 fwd complex [cytoplasm] | several | - | - | -
r_1448_5_rvs_complex_formation | KLMA_20795_folding [cell envelope] → r 1448 5 rvs complex [cytoplasm] | several | - | - | -
r_1449_1_fwd_complex_formation | KLMA_60531_folding [cell envelope] → r 1449 1 fwd complex [cytoplasm] | several | - | - | -
r_1449_1_rvs_complex_formation | KLMA_60531_folding [cell envelope] → r 1449 1 rvs complex [cytoplasm] | several | - | - | -
r_1449_5_fwd_complex_formation | KLMA_30093_folding [cell envelope] → r 1449 5 fwd complex [cytoplasm] | several | - | - | -
r_1449_5_rvs_complex_formation | KLMA_30093_folding [cell envelope] → r 1449 5 rvs complex [cytoplasm] | several | - | - | -
r_1449_6_fwd_complex_formation | KLMA_20795_folding [cell envelope] → r 1449 6 fwd complex [cytoplasm] | several | - | - | -
r_1449_6_rvs_complex_formation | KLMA_20795_folding [cell envelope] → r 1449 6 rvs complex [cytoplasm] | several | - | - | -
r_1449_8_fwd_complex_formation | KLMA_50433_folding [cell envelope] → r 1449 8 fwd complex [cytoplasm] | several | - | - | -
r_1449_8_rvs_complex_formation | KLMA_50433_folding [cell envelope] → r 1449 8 rvs complex [cytoplasm] | several | - | - | -
r_1450_1_fwd_complex_formation | KLMA_30093_folding [cell envelope] → r 1450 1 fwd complex [cytoplasm] | several | - | - | -
r_1450_1_rvs_complex_formation | KLMA_30093_folding [cell envelope] → r 1450 1 rvs complex [cytoplasm] | several | - | - | -
r_1450_2_fwd_complex_formation | KLMA_20795_folding [cell envelope] → r 1450 2 fwd complex [cytoplasm] | several | - | - | -
r_1450_2_rvs_complex_formation | KLMA_20795_folding [cell envelope] → r 1450 2 rvs complex [cytoplasm] | several | - | - | -
r_1452_15_fwd_complex_formation | KLMA_30093_folding [cell envelope] → r 1452 15 fwd complex [cytoplasm] | several | - | - | -
r_1452_15_rvs_complex_formation | KLMA_30093_folding [cell envelope] → r 1452 15 rvs complex [cytoplasm] | several | - | - | -
r_1452_16_fwd_complex_formation | KLMA_20795_folding [cell envelope] → r 1452 16 fwd complex [cytoplasm] | several | - | - | -
r_1452_16_rvs_complex_formation | KLMA_20795_folding [cell envelope] → r 1452 16 rvs complex [cytoplasm] | several | - | - | -
r_1452_20_fwd_complex_formation | KLMA_50433_folding [cell envelope] → r 1452 20 fwd complex [cytoplasm] | several | - | - | -
r_1452_20_rvs_complex_formation | KLMA_50433_folding [cell envelope] → r 1452 20 rvs complex [cytoplasm] | several | - | - | -
r_1452_4_fwd_complex_formation | KLMA_60531_folding [cell envelope] → r 1452 4 fwd complex [cytoplasm] | several | - | - | -
r_1452_4_rvs_complex_formation | KLMA_60531_folding [cell envelope] → r 1452 4 rvs complex [cytoplasm] | several | - | - | -
r_1455_11_fwd_complex_formation | KLMA_30093_folding [cell envelope] → r 1455 11 fwd complex [cytoplasm] | several | - | - | -
r_1455_11_rvs_complex_formation | KLMA_30093_folding [cell envelope] → r 1455 11 rvs complex [cytoplasm] | several | - | - | -
r_1455_12_fwd_complex_formation | KLMA_20795_folding [cell envelope] → r 1455 12 fwd complex [cytoplasm] | several | - | - | -
r_1455_12_rvs_complex_formation | KLMA_20795_folding [cell envelope] → r 1455 12 rvs complex [cytoplasm] | several | - | - | -
r_1455_16_fwd_complex_formation | KLMA_50433_folding [cell envelope] → r 1455 16 fwd complex [cytoplasm] | several | - | - | -
r_1455_16_rvs_complex_formation | KLMA_50433_folding [cell envelope] → r 1455 16 rvs complex [cytoplasm] | several | - | - | -
r_1457_11_fwd_complex_formation | KLMA_30093_folding [cell envelope] → r 1457 11 fwd complex [cytoplasm] | several | - | - | -
r_1457_11_rvs_complex_formation | KLMA_30093_folding [cell envelope] → r 1457 11 rvs complex [cytoplasm] | several | - | - | -
r_1457_12_fwd_complex_formation | KLMA_20795_folding [cell envelope] → r 1457 12 fwd complex [cytoplasm] | several | - | - | -
r_1457_12_rvs_complex_formation | KLMA_20795_folding [cell envelope] → r 1457 12 rvs complex [cytoplasm] | several | - | - | -
r_1457_13_fwd_complex_formation | KLMA_20485_folding [cell envelope] → r 1457 13 fwd complex [cytoplasm] | several | - | - | -
r_1457_13_rvs_complex_formation | KLMA_20485_folding [cell envelope] → r 1457 13 rvs complex [cytoplasm] | several | - | - | -
r_1457_1_fwd_complex_formation | KLMA_70354_folding [cell envelope] → r 1457 1 fwd complex [cytoplasm] | several | - | - | -
r_1457_1_rvs_complex_formation | KLMA_70354_folding [cell envelope] → r 1457 1 rvs complex [cytoplasm] | several | - | - | -
r_1460_18_fwd_complex_formation | KLMA_30093_folding [cell envelope] → r 1460 18 fwd complex [cytoplasm] | several | - | - | -
r_1460_18_rvs_complex_formation | KLMA_30093_folding [cell envelope] → r 1460 18 rvs complex [cytoplasm] | several | - | - | -
r_1460_19_fwd_complex_formation | KLMA_20795_folding [cell envelope] → r 1460 19 fwd complex [cytoplasm] | several | - | - | -
r_1460_19_rvs_complex_formation | KLMA_20795_folding [cell envelope] → r 1460 19 rvs complex [cytoplasm] | several | - | - | -
r_1460_1_fwd_complex_formation | KLMA_70354_folding [cell envelope] → r 1460 1 fwd complex [cytoplasm] | several | - | - | -
r_1460_1_rvs_complex_formation | KLMA_70354_folding [cell envelope] → r 1460 1 rvs complex [cytoplasm] | several | - | - | -
r_1460_20_fwd_complex_formation | KLMA_20485_folding [cell envelope] → r 1460 20 fwd complex [cytoplasm] | several | - | - | -
r_1460_20_rvs_complex_formation | KLMA_20485_folding [cell envelope] → r 1460 20 rvs complex [cytoplasm] | several | - | - | -
r_1460_24_fwd_complex_formation | KLMA_50433_folding [cell envelope] → r 1460 24 fwd complex [cytoplasm] | several | - | - | -
r_1460_24_rvs_complex_formation | KLMA_50433_folding [cell envelope] → r 1460 24 rvs complex [cytoplasm] | several | - | - | -
r_1463_9_rvs_complex_formation | KLMA_50232_folding [cell envelope] → r 1463 9 rvs complex [cytoplasm] | several | - | - | -
r_1464_15_fwd_complex_formation | KLMA_60041_folding [cell envelope] → r 1464 15 fwd complex [cytoplasm] | several | - | - | -
r_1464_15_rvs_complex_formation | KLMA_60041_folding [cell envelope] → r 1464 15 rvs complex [cytoplasm] | several | - | - | -
r_1464_18_fwd_complex_formation | KLMA_30093_folding [cell envelope] → r 1464 18 fwd complex [cytoplasm] | several | - | - | -
r_1464_18_rvs_complex_formation | KLMA_30093_folding [cell envelope] → r 1464 18 rvs complex [cytoplasm] | several | - | - | -
r_1464_19_fwd_complex_formation | KLMA_20795_folding [cell envelope] → r 1464 19 fwd complex [cytoplasm] | several | - | - | -
r_1464_19_rvs_complex_formation | KLMA_20795_folding [cell envelope] → r 1464 19 rvs complex [cytoplasm] | several | - | - | -
r_1464_1_fwd_complex_formation | KLMA_70354_folding [cell envelope] → r 1464 1 fwd complex [cytoplasm] | several | - | - | -
r_1464_1_rvs_complex_formation | KLMA_70354_folding [cell envelope] → r 1464 1 rvs complex [cytoplasm] | several | - | - | -
r_1464_20_fwd_complex_formation | KLMA_20485_folding [cell envelope] → r 1464 20 fwd complex [cytoplasm] | several | - | - | -
r_1464_20_rvs_complex_formation | KLMA_20485_folding [cell envelope] → r 1464 20 rvs complex [cytoplasm] | several | - | - | -
r_1464_23_fwd_complex_formation | KLMA_50232_folding [cell envelope] → r 1464 23 fwd complex [cytoplasm] | several | - | - | -
r_1464_23_rvs_complex_formation | KLMA_50232_folding [cell envelope] → r 1464 23 rvs complex [cytoplasm] | several | - | - | -
r_1464_24_fwd_complex_formation | KLMA_10532_folding [cell envelope] → r 1464 24 fwd complex [cytoplasm] | several | - | - | -
r_1464_24_rvs_complex_formation | KLMA_10532_folding [cell envelope] → r 1464 24 rvs complex [cytoplasm] | several | - | - | -
r_1464_25_fwd_complex_formation | KLMA_50433_folding [cell envelope] → r 1464 25 fwd complex [cytoplasm] | several | - | - | -
r_1464_25_rvs_complex_formation | KLMA_50433_folding [cell envelope] → r 1464 25 rvs complex [cytoplasm] | several | - | - | -
r_1464_3_fwd_complex_formation | KLMA_40123_folding [cell envelope] → r 1464 3 fwd complex [cytoplasm] | several | - | - | -
r_1464_3_rvs_complex_formation | KLMA_40123_folding [cell envelope] → r 1464 3 rvs complex [cytoplasm] | several | - | - | -
r_1464_6_fwd_complex_formation | KLMA_10394_folding [cell envelope] → r 1464 6 fwd complex [cytoplasm] | several | - | - | -
r_1464_6_rvs_complex_formation | KLMA_10394_folding [cell envelope] → r 1464 6 rvs complex [cytoplasm] | several | - | - | -
r_1464_7_fwd_complex_formation | KLMA_10071_folding [cell envelope] → r 1464 7 fwd complex [cytoplasm] | several | - | - | -
r_1464_7_rvs_complex_formation | KLMA_10071_folding [cell envelope] → r 1464 7 rvs complex [cytoplasm] | several | - | - | -
r_1464_8_fwd_complex_formation | KLMA_80054_folding [cell envelope] → r 1464 8 fwd complex [cytoplasm] | several | - | - | -
r_1464_8_rvs_complex_formation | KLMA_80054_folding [cell envelope] → r 1464 8 rvs complex [cytoplasm] | several | - | - | -
r_1465_15_fwd_complex_formation | KLMA_30073_folding [cell envelope] → r 1465 15 fwd complex [cytoplasm] | several | - | - | -
r_1465_15_rvs_complex_formation | KLMA_30073_folding [cell envelope] → r 1465 15 rvs complex [cytoplasm] | several | - | - | -
r_1465_17_fwd_complex_formation | KLMA_50232_folding [cell envelope] → r 1465 17 fwd complex [cytoplasm] | several | - | - | -
r_1465_17_rvs_complex_formation | KLMA_50232_folding [cell envelope] → r 1465 17 rvs complex [cytoplasm] | several | - | - | -
r_1465_18_fwd_complex_formation | KLMA_10532_folding [cell envelope] → r 1465 18 fwd complex [cytoplasm] | several | - | - | -
r_1465_18_rvs_complex_formation | KLMA_10532_folding [cell envelope] → r 1465 18 rvs complex [cytoplasm] | several | - | - | -
r_1465_2_fwd_complex_formation | KLMA_40123_folding [cell envelope] → r 1465 2 fwd complex [cytoplasm] | several | - | - | -
r_1465_2_rvs_complex_formation | KLMA_40123_folding [cell envelope] → r 1465 2 rvs complex [cytoplasm] | several | - | - | -
r_1465_5_fwd_complex_formation | KLMA_10394_folding [cell envelope] → r 1465 5 fwd complex [cytoplasm] | several | - | - | -
r_1465_5_rvs_complex_formation | KLMA_10394_folding [cell envelope] → r 1465 5 rvs complex [cytoplasm] | several | - | - | -
r_1465_6_fwd_complex_formation | KLMA_10071_folding [cell envelope] → r 1465 6 fwd complex [cytoplasm] | several | - | - | -
r_1465_6_rvs_complex_formation | KLMA_10071_folding [cell envelope] → r 1465 6 rvs complex [cytoplasm] | several | - | - | -
r_1465_7_fwd_complex_formation | KLMA_80054_folding [cell envelope] → r 1465 7 fwd complex [cytoplasm] | several | - | - | -
r_1465_7_rvs_complex_formation | KLMA_80054_folding [cell envelope] → r 1465 7 rvs complex [cytoplasm] | several | - | - | -
r_1466_1_fwd_complex_formation | KLMA_70354_folding [cell envelope] → r 1466 1 fwd complex [cytoplasm] | several | - | - | -
r_1466_1_rvs_complex_formation | KLMA_70354_folding [cell envelope] → r 1466 1 rvs complex [cytoplasm] | several | - | - | -
r_1466_2_fwd_complex_formation | KLMA_60531_folding [cell envelope] → r 1466 2 fwd complex [cytoplasm] | several | - | - | -
r_1466_2_rvs_complex_formation | KLMA_60531_folding [cell envelope] → r 1466 2 rvs complex [cytoplasm] | several | - | - | -
r_1466_4_fwd_complex_formation | KLMA_60041_folding [cell envelope] → r 1466 4 fwd complex [cytoplasm] | several | - | - | -
r_1466_4_rvs_complex_formation | KLMA_60041_folding [cell envelope] → r 1466 4 rvs complex [cytoplasm] | several | - | - | -
r_1466_5_fwd_complex_formation | KLMA_30093_folding [cell envelope] → r 1466 5 fwd complex [cytoplasm] | several | - | - | -
r_1466_5_rvs_complex_formation | KLMA_30093_folding [cell envelope] → r 1466 5 rvs complex [cytoplasm] | several | - | - | -
r_1466_6_fwd_complex_formation | KLMA_20795_folding [cell envelope] → r 1466 6 fwd complex [cytoplasm] | several | - | - | -
r_1466_6_rvs_complex_formation | KLMA_20795_folding [cell envelope] → r 1466 6 rvs complex [cytoplasm] | several | - | - | -
r_1466_7_fwd_complex_formation | KLMA_20485_folding [cell envelope] → r 1466 7 fwd complex [cytoplasm] | several | - | - | -
r_1466_7_rvs_complex_formation | KLMA_20485_folding [cell envelope] → r 1466 7 rvs complex [cytoplasm] | several | - | - | -
r_1466_9_fwd_complex_formation | KLMA_50433_folding [cell envelope] → r 1466 9 fwd complex [cytoplasm] | several | - | - | -
r_1466_9_rvs_complex_formation | KLMA_50433_folding [cell envelope] → r 1466 9 rvs complex [cytoplasm] | several | - | - | -
r_1467_11_fwd_complex_formation | KLMA_60041_folding [cell envelope] → r 1467 11 fwd complex [cytoplasm] | several | - | - | -
r_1467_11_rvs_complex_formation | KLMA_60041_folding [cell envelope] → r 1467 11 rvs complex [cytoplasm] | several | - | - | -
r_1467_12_fwd_complex_formation | KLMA_30093_folding [cell envelope] → r 1467 12 fwd complex [cytoplasm] | several | - | - | -
r_1467_12_rvs_complex_formation | KLMA_30093_folding [cell envelope] → r 1467 12 rvs complex [cytoplasm] | several | - | - | -
r_1467_13_fwd_complex_formation | KLMA_20795_folding [cell envelope] → r 1467 13 fwd complex [cytoplasm] | several | - | - | -
r_1467_13_rvs_complex_formation | KLMA_20795_folding [cell envelope] → r 1467 13 rvs complex [cytoplasm] | several | - | - | -
r_1467_14_fwd_complex_formation | KLMA_20485_folding [cell envelope] → r 1467 14 fwd complex [cytoplasm] | several | - | - | -
r_1467_14_rvs_complex_formation | KLMA_20485_folding [cell envelope] → r 1467 14 rvs complex [cytoplasm] | several | - | - | -
r_1467_17_fwd_complex_formation | KLMA_50433_folding [cell envelope] → r 1467 17 fwd complex [cytoplasm] | several | - | - | -
r_1467_17_rvs_complex_formation | KLMA_50433_folding [cell envelope] → r 1467 17 rvs complex [cytoplasm] | several | - | - | -
r_1467_1_fwd_complex_formation | KLMA_70354_folding [cell envelope] → r 1467 1 fwd complex [cytoplasm] | several | - | - | -
r_1467_1_rvs_complex_formation | KLMA_70354_folding [cell envelope] → r 1467 1 rvs complex [cytoplasm] | several | - | - | -
r_1467_4_fwd_complex_formation | KLMA_60531_folding [cell envelope] → r 1467 4 fwd complex [cytoplasm] | several | - | - | -
r_1467_4_rvs_complex_formation | KLMA_60531_folding [cell envelope] → r 1467 4 rvs complex [cytoplasm] | several | - | - | -
r_1468_15_fwd_complex_formation | KLMA_30073_folding [cell envelope] → r 1468 15 fwd complex [cytoplasm] | several | - | - | -
r_1468_15_rvs_complex_formation | KLMA_30073_folding [cell envelope] → r 1468 15 rvs complex [cytoplasm] | several | - | - | -
r_1468_17_fwd_complex_formation | KLMA_50232_folding [cell envelope] → r 1468 17 fwd complex [cytoplasm] | several | - | - | -
r_1468_17_rvs_complex_formation | KLMA_50232_folding [cell envelope] → r 1468 17 rvs complex [cytoplasm] | several | - | - | -
r_1468_18_fwd_complex_formation | KLMA_10532_folding [cell envelope] → r 1468 18 fwd complex [cytoplasm] | several | - | - | -
r_1468_18_rvs_complex_formation | KLMA_10532_folding [cell envelope] → r 1468 18 rvs complex [cytoplasm] | several | - | - | -
r_1468_2_fwd_complex_formation | KLMA_40123_folding [cell envelope] → r 1468 2 fwd complex [cytoplasm] | several | - | - | -
r_1468_2_rvs_complex_formation | KLMA_40123_folding [cell envelope] → r 1468 2 rvs complex [cytoplasm] | several | - | - | -
r_1468_5_fwd_complex_formation | KLMA_10394_folding [cell envelope] → r 1468 5 fwd complex [cytoplasm] | several | - | - | -
r_1468_5_rvs_complex_formation | KLMA_10394_folding [cell envelope] → r 1468 5 rvs complex [cytoplasm] | several | - | - | -
r_1468_6_fwd_complex_formation | KLMA_10071_folding [cell envelope] → r 1468 6 fwd complex [cytoplasm] | several | - | - | -
r_1468_6_rvs_complex_formation | KLMA_10071_folding [cell envelope] → r 1468 6 rvs complex [cytoplasm] | several | - | - | -
r_1468_7_fwd_complex_formation | KLMA_80054_folding [cell envelope] → r 1468 7 fwd complex [cytoplasm] | several | - | - | -
r_1468_7_rvs_complex_formation | KLMA_80054_folding [cell envelope] → r 1468 7 rvs complex [cytoplasm] | several | - | - | -
r_1469_15_fwd_complex_formation | KLMA_30073_folding [cell envelope] → r 1469 15 fwd complex [cytoplasm] | several | - | - | -
r_1469_15_rvs_complex_formation | KLMA_30073_folding [cell envelope] → r 1469 15 rvs complex [cytoplasm] | several | - | - | -
r_1469_17_fwd_complex_formation | KLMA_50232_folding [cell envelope] → r 1469 17 fwd complex [cytoplasm] | several | - | - | -
r_1469_17_rvs_complex_formation | KLMA_50232_folding [cell envelope] → r 1469 17 rvs complex [cytoplasm] | several | - | - | -
r_1469_18_fwd_complex_formation | KLMA_10532_folding [cell envelope] → r 1469 18 fwd complex [cytoplasm] | several | - | - | -
r_1469_18_rvs_complex_formation | KLMA_10532_folding [cell envelope] → r 1469 18 rvs complex [cytoplasm] | several | - | - | -
r_1469_2_fwd_complex_formation | KLMA_40123_folding [cell envelope] → r 1469 2 fwd complex [cytoplasm] | several | - | - | -
r_1469_2_rvs_complex_formation | KLMA_40123_folding [cell envelope] → r 1469 2 rvs complex [cytoplasm] | several | - | - | -
r_1469_3_fwd_complex_formation | KLMA_60074_folding [cell envelope] → r 1469 3 fwd complex [cytoplasm] | several | - | - | -
r_1469_3_rvs_complex_formation | KLMA_60074_folding [cell envelope] → r 1469 3 rvs complex [cytoplasm] | several | - | - | -
r_1469_5_fwd_complex_formation | KLMA_10394_folding [cell envelope] → r 1469 5 fwd complex [cytoplasm] | several | - | - | -
r_1469_5_rvs_complex_formation | KLMA_10394_folding [cell envelope] → r 1469 5 rvs complex [cytoplasm] | several | - | - | -
r_1469_6_fwd_complex_formation | KLMA_10071_folding [cell envelope] → r 1469 6 fwd complex [cytoplasm] | several | - | - | -
r_1469_6_rvs_complex_formation | KLMA_10071_folding [cell envelope] → r 1469 6 rvs complex [cytoplasm] | several | - | - | -
r_1469_7_fwd_complex_formation | KLMA_80054_folding [cell envelope] → r 1469 7 fwd complex [cytoplasm] | several | - | - | -
r_1469_7_rvs_complex_formation | KLMA_80054_folding [cell envelope] → r 1469 7 rvs complex [cytoplasm] | several | - | - | -
r_1470_10_fwd_complex_formation | KLMA_10532_folding [cell envelope] → r 1470 10 fwd complex [cytoplasm] | several | - | - | -
r_1470_10_rvs_complex_formation | KLMA_10532_folding [cell envelope] → r 1470 10 rvs complex [cytoplasm] | several | - | - | -
r_1470_1_fwd_complex_formation | KLMA_40123_folding [cell envelope] → r 1470 1 fwd complex [cytoplasm] | several | - | - | -
r_1470_1_rvs_complex_formation | KLMA_40123_folding [cell envelope] → r 1470 1 rvs complex [cytoplasm] | several | - | - | -
r_1470_2_fwd_complex_formation | KLMA_60074_folding [cell envelope] → r 1470 2 fwd complex [cytoplasm] | several | - | - | -
r_1470_2_rvs_complex_formation | KLMA_60074_folding [cell envelope] → r 1470 2 rvs complex [cytoplasm] | several | - | - | -
r_1470_3_fwd_complex_formation | KLMA_10394_folding [cell envelope] → r 1470 3 fwd complex [cytoplasm] | several | - | - | -
r_1470_3_rvs_complex_formation | KLMA_10394_folding [cell envelope] → r 1470 3 rvs complex [cytoplasm] | several | - | - | -
r_1470_4_fwd_complex_formation | KLMA_10071_folding [cell envelope] → r 1470 4 fwd complex [cytoplasm] | several | - | - | -
r_1470_4_rvs_complex_formation | KLMA_10071_folding [cell envelope] → r 1470 4 rvs complex [cytoplasm] | several | - | - | -
r_1470_5_fwd_complex_formation | KLMA_80054_folding [cell envelope] → r 1470 5 fwd complex [cytoplasm] | several | - | - | -
r_1470_5_rvs_complex_formation | KLMA_80054_folding [cell envelope] → r 1470 5 rvs complex [cytoplasm] | several | - | - | -
r_1470_7_fwd_complex_formation | KLMA_30073_folding [cell envelope] → r 1470 7 fwd complex [cytoplasm] | several | - | - | -
r_1470_7_rvs_complex_formation | KLMA_30073_folding [cell envelope] → r 1470 7 rvs complex [cytoplasm] | several | - | - | -
r_1470_9_fwd_complex_formation | KLMA_50232_folding [cell envelope] → r 1470 9 fwd complex [cytoplasm] | several | - | - | -
r_1470_9_rvs_complex_formation | KLMA_50232_folding [cell envelope] → r 1470 9 rvs complex [cytoplasm] | several | - | - | -
r_1471_16_fwd_complex_formation | KLMA_30073_folding [cell envelope] → r 1471 16 fwd complex [cytoplasm] | several | - | - | -
r_1471_16_rvs_complex_formation | KLMA_30073_folding [cell envelope] → r 1471 16 rvs complex [cytoplasm] | several | - | - | -
r_1472_16_fwd_complex_formation | KLMA_30073_folding [cell envelope] → r 1472 16 fwd complex [cytoplasm] | several | - | - | -
r_1472_16_rvs_complex_formation | KLMA_30073_folding [cell envelope] → r 1472 16 rvs complex [cytoplasm] | several | - | - | -
r_1473_15_fwd_complex_formation | KLMA_30073_folding [cell envelope] → r 1473 15 fwd complex [cytoplasm] | several | - | - | -
r_1473_15_rvs_complex_formation | KLMA_30073_folding [cell envelope] → r 1473 15 rvs complex [cytoplasm] | several | - | - | -
r_1473_18_fwd_complex_formation | KLMA_50232_folding [cell envelope] → r 1473 18 fwd complex [cytoplasm] | several | - | - | -
r_1473_18_rvs_complex_formation | KLMA_50232_folding [cell envelope] → r 1473 18 rvs complex [cytoplasm] | several | - | - | -
r_1473_19_fwd_complex_formation | KLMA_10532_folding [cell envelope] → r 1473 19 fwd complex [cytoplasm] | several | - | - | -
r_1473_19_rvs_complex_formation | KLMA_10532_folding [cell envelope] → r 1473 19 rvs complex [cytoplasm] | several | - | - | -
r_1473_2_fwd_complex_formation | KLMA_40123_folding [cell envelope] → r 1473 2 fwd complex [cytoplasm] | several | - | - | -
r_1473_2_rvs_complex_formation | KLMA_40123_folding [cell envelope] → r 1473 2 rvs complex [cytoplasm] | several | - | - | -